One subsystem of KB18 (AGStecher/OMM12-Resource), a genome-scale metabolic model of Acutalibacter muris: 17 reactions and 10 genes.

1. (S)-malate:NAD+ oxidoreductase (decarboxylating), EC 1.1.1.38
   NAD + L-Malate => CO2 + Pyruvate + NADH  (cytosol)
   Genes: QQR31802_1

2. (S)-Malate:NADP+ oxidoreductase(oxaloacetate-decarboxylating), EC 1.1.1.40
   NADP + L-Malate => CO2 + Pyruvate + NADPH  (cytosol)
   Genes: QQR31802_1

3. oxaloacetate carboxy-lyase (pyruvate-forming), EC 4.1.1.112, 4.1.1.3, 7.2.4.2
   H+ + Oxaloacetate => CO2 + Pyruvate  (cytosol)
   Genes: (QQR28863_1 and QQR28864_1) or QQR31802_1

4. 2-phospho-D-glycerate hydro-lyase (phosphoenolpyruvate-forming), EC 4.2.1.11
   2-Phospho-D-glycerate <=> H2O + Phosphoenolpyruvate  (cytosol)
   Genes: QQR29671_1

5. D-glucose-6-phosphate aldose-ketose-isomerase, EC 5.3.1.9
   D-glucose-6-phosphate <=> D-fructose-6-phosphate  (cytosol)
   Genes: QQR29213_1

6. beta-D-Glucose 6-phosphate ketol-isomerase, EC 5.3.1.9
   beta-D-Glucose 6-phosphate <=> D-fructose-6-phosphate  (cytosol)
   Genes: QQR29213_1

7. D-fructose-1,6-bisphosphate D-glyceraldehyde-3-phosphate-lyase (glycerone-phosphate-forming), EC 4.1.2.13, 4.1.2.7
   D-fructose-1,6-bisphosphate <=> Glycerone-phosphate + Glyceraldehyde3-phosphate  (cytosol)
   Genes: QQR30528_1

8. D-glyceraldehyde-3-phosphate aldose-ketose-isomerase, EC 5.3.1.1
   Glyceraldehyde3-phosphate <=> Glycerone-phosphate  (cytosol)
   Genes: QQR29238_1

9. Sedoheptulose 1,7-bisphosphate D-glyceraldehyde-3-phosphate-lyase, EC 4.1.2.13, 4.1.2.7
   Sedoheptulose 1,7-bisphosphate <=> Glycerone-phosphate + D-Erythrose4-phosphate  (cytosol)
   Genes: QQR30528_1

10. D-Fructose 1-phosphate D-glyceraldehyde-3-phosphate-lyase, EC 4.1.2.13, 4.1.2.7
   D-fructose-1-phosphate <=> Glycerone-phosphate + D-Glyceraldehyde  (cytosol)
   Genes: QQR30528_1

11. beta-D-fructose-1,6-bisphosphate D-glyceraldehyde-3-phosphate-lyase (glycerone-phosphate-forming), EC 4.1.2.13, 4.1.2.7
   1,6-di-O-phosphonato-beta-D-fructofuranose <=> Glycerone-phosphate + Glyceraldehyde3-phosphate  (cytosol)
   Genes: QQR30528_1

12. D-Glyceraldehyde-3-phosphate:NAD+ oxidoreductase(phosphorylating), EC 1.2.1.12
   Phosphate + NAD + Glyceraldehyde3-phosphate <=> H+ + NADH + 1,3-Bisphospho-D-glycerate  (cytosol)
   Genes: QQR30884_1

13. ATP:3-phospho-D-glycerate 1-phosphotransferase, EC 2.7.2.3
   ATP + 3-Phosphoglycerate <=> ADP + 1,3-Bisphospho-D-glycerate  (cytosol)
   Genes: QQR32111_1

14. 2-Phospho-D-glycerate 2,3-phosphomutase, EC 5.4.2.12
   2-Phospho-D-glycerate <=> 3-Phosphoglycerate  (cytosol)
   Genes: QQR29236_1

15. alpha-D-Glucose 6-phosphate ketol-isomerase, EC 5.3.1.9
   D-glucose-6-phosphate <=> beta-D-Glucose 6-phosphate  (cytosol)
   Genes: QQR29213_1

16. 3-Phospho-D-erythronate hydro-lyase, EC 4.2.1.11
   3-Phospho-D-erythronate <=> H2O + Phosphoenol-4-deoxy-3-tetrulosonate  (cytosol)
   Genes: QQR29671_1

17. alpha-D-Glucose 6-phosphate ketol-isomerase, EC 5.3.1.9
   6-O-phosphonato-alpha-D-glucopyranose <=> 6-O-phosphonato-beta-D-fructofuranose  (cytosol)
   Genes: QQR29213_1

Genes: QQR31802_1, QQR28863_1, QQR28864_1, QQR29671_1, QQR29213_1, QQR29238_1, QQR30884_1, QQR30528_1, QQR32111_1, QQR29236_1

Subsystem: gluconeogenesis I